# Nucleotide metabolism - Alkalihalobacillus sp. AL-G
KEGG pathway alkg01232
Organism: Alkalihalobacillus sp. AL-G (Prokaryotes > Bacteria > Bacilli > Alkalihalobacillus)
Projected from a reference pathway through KEGG orthologs, so not all of it need apply to this organism.
Only part of this genome's gene assignments is listed here.
Class: Pathway map

## Adenine ribonucleotide biosynthesis, IMP => ADP,ATP (module M00049, complete in this genome)
1) IMP => N6-(1,2-Dicarboxyethyl)-AMP. Reaction R01135.
2) N6-(1,2-Dicarboxyethyl)-AMP => AMP. N6-(1,2-Dicarboxyethyl)-AMP <=> Fumarate + AMP (R01083, EC 4.3.2.2). Catalysed by adenylosuccinate lyase: purB (MOJ78_02090).
3) AMP <=> ADP. ATP + AMP <=> 2 ADP (R00127, EC 2.7.4.3). Catalysed by adenylate kinase: MOJ78_00955.
4) ADP <=> ATP. ATP + NDP <=> ADP + Nucleoside triphosphate (R00331, EC 2.7.4.6). Catalysed by nucleoside-diphosphate kinase: ndk (MOJ78_12340).

## Guanine ribonucleotide biosynthesis, IMP => GDP,GTP (module M00050, partly present)
1) IMP => Xanthosine 5'-phosphate. IMP + NAD+ + H2O <=> Xanthosine 5'-phosphate + NADH + H+ (R01130, EC 1.1.1.205). Catalysed by IMP dehydrogenase: guaB (MOJ78_00065).
2) Xanthosine 5'-phosphate => GMP. ATP + Xanthosine 5'-phosphate + Ammonia <=> AMP + Diphosphate + GMP (R01230, EC 6.3.5.2). Catalysed by GMP synthase (glutamine-hydrolysing): guaA (MOJ78_02035). Alternatively: ATP + Xanthosine 5'-phosphate + L-Glutamine + H2O <=> AMP + Diphosphate + GMP + L-Glutamate (R01231, EC 6.3.5.2). Catalysed by GMP synthase (glutamine-hydrolysing): guaA.
3) GMP <=> GDP. Reaction R00332.
4) GDP <=> GTP. ATP + GDP <=> ADP + GTP (R00330, EC 2.7.4.6). Catalysed by nucleoside-diphosphate kinase: ndk.

## Deoxyribonucleotide biosynthesis, ADP/GDP/CDP/UDP => dATP/dGTP/dCTP/dUTP (module M00053, partly present)
1) ADP => dADP. Reaction R02017.
2) dADP <=> dATP. ATP + dADP <=> ADP + dATP (R01137, EC 2.7.4.6). Catalysed by nucleoside-diphosphate kinase: ndk.
3) New starting compound: GDP => dGDP. Reaction R02019.
4) dGDP <=> dGTP. ATP + dGDP <=> ADP + dGTP (R01857, EC 2.7.4.6). Catalysed by nucleoside-diphosphate kinase: ndk.
5) New starting compound: CDP => dCDP. Reaction R02024.
6) dCDP <=> dCTP. ATP + dCDP <=> ADP + dCTP (R02326, EC 2.7.4.6). Catalysed by nucleoside-diphosphate kinase: ndk.
7) New starting compound: UDP <=> dUDP. Reaction R02018.
8) dUDP <=> dUTP. ATP + dUDP <=> ADP + dUTP (R02331, EC 2.7.4.6). Catalysed by nucleoside-diphosphate kinase: ndk.

## Pyrimidine ribonucleotide biosynthesis, UMP => UDP/UTP,CDP/CTP (module M00052, partly present)
1) UMP <=> UDP. ATP + UMP <=> ADP + UDP (R00158, EC 2.7.4.22). Catalysed by uridylate kinase: pyrH (MOJ78_09980).
2) UDP <=> UTP. ATP + UDP <=> ADP + UTP (R00156, EC 2.7.4.6). Catalysed by nucleoside-diphosphate kinase: ndk.
3) UTP => CTP. Reaction R00571 or R00573.
4) CTP <=> CDP. ATP + CDP <=> ADP + CTP (R00570, EC 2.7.4.6). Catalysed by nucleoside-diphosphate kinase: ndk.

## Further reactions
  dTMP => dTDP. ATP + dTMP <=> ADP + dTDP (R02094, EC 2.7.4.9). Catalysed by dTMP kinase: tmk (MOJ78_00290).
  dTDP <=> dTTP. ATP + dTDP <=> ADP + dTTP (R02093, EC 2.7.4.6). Catalysed by nucleoside-diphosphate kinase: ndk.
  Adenosine => Inosine. Adenosine + H2O <=> Inosine + Ammonia (R01560, EC 3.5.4.4). Catalysed by purine-nucleoside/S-methyl-5'-thioadenosine phosphorylase / adenosine deaminase: pgeF (MOJ78_09415).
  Inosine <=> Hypoxanthine. Inosine + Orthophosphate <=> Hypoxanthine + alpha-D-Ribose 1-phosphate (R01863, EC 2.4.2.1). Catalysed by purine-nucleoside phosphorylase: deoD (MOJ78_07895); purine-nucleoside/S-methyl-5'-thioadenosine phosphorylase / adenosine deaminase: pgeF.
  Guanosine <=> Guanine. Guanosine + Orthophosphate <=> Guanine + alpha-D-Ribose 1-phosphate (R02147, EC 2.4.2.1, 2.4.2.15). Catalysed by purine-nucleoside phosphorylase: deoD; purine-nucleoside/S-methyl-5'-thioadenosine phosphorylase / adenosine deaminase: pgeF; guanosine phosphorylase: MOJ78_01200.
  Adenine <=> AMP. AMP + Diphosphate <=> Adenine + 5-Phospho-alpha-D-ribose 1-diphosphate (R00190, EC 2.4.2.7). Catalysed by adenine phosphoribosyltransferase: MOJ78_14415.
  Hypoxanthine => IMP. IMP + Diphosphate <=> Hypoxanthine + 5-Phospho-alpha-D-ribose 1-diphosphate (R01132, EC 2.4.2.8). Catalysed by hypoxanthine phosphoribosyltransferase: hpt (MOJ78_00510).
  GMP => IMP. IMP + Ammonia + NADP+ <=> GMP + NADPH + H+ (R01134, EC 1.7.1.7). Catalysed by GMP reductase: guaC (MOJ78_17845).
  Deoxyguanosine => dGMP. ATP + Deoxyguanosine <=> ADP + dGMP (R01967, EC 2.7.1.113). Catalysed by deoxyguanosine kinase: MOJ78_00125.
  Deoxyguanosine <=> Guanine. Deoxyguanosine + Orthophosphate <=> Guanine + 2-Deoxy-D-ribose 1-phosphate (R01969, EC 2.4.2.1). Catalysed by purine-nucleoside phosphorylase: deoD.
  Guanine => GMP. GMP + Diphosphate <=> Guanine + 5-Phospho-alpha-D-ribose 1-diphosphate (R01229, EC 2.4.2.8). Catalysed by hypoxanthine phosphoribosyltransferase: hpt.
  Uracil => UMP. UMP + Diphosphate <=> Uracil + 5-Phospho-alpha-D-ribose 1-diphosphate (R00966, EC 2.4.2.9). Catalysed by uracil phosphoribosyltransferase: upp (MOJ78_19595); pyrimidine operon attenuation protein / uracil phosphoribosyltransferase: pyrR (MOJ78_09465).
  Uridine => UMP. ATP + Uridine <=> ADP + UMP (R00964, EC 2.7.1.48). Catalysed by uridine kinase: udk (MOJ78_14295).
  Uridine => UMP. GTP + Uridine <=> GDP + UMP (R00968, EC 2.7.1.48). Catalysed by uridine kinase: udk.
  Uridine <=> Uracil. Uridine + Orthophosphate <=> Uracil + alpha-D-Ribose 1-phosphate (R01876, EC 2.4.2.2). Catalysed by pyrimidine-nucleoside phosphorylase: MOJ78_12715.
  Cytidine => CMP. ATP + Cytidine <=> ADP + CMP (R00513, EC 2.7.1.48). Catalysed by uridine kinase: udk.
  CMP <=> CDP. ATP + CMP <=> ADP + CDP (R00512, EC 2.7.4.25). Catalysed by CMP/dCMP kinase: cmk (MOJ78_12430).
  Cytidine => CMP. GTP + Cytidine <=> GDP + CMP (R00517, EC 2.7.1.48). Catalysed by uridine kinase: udk.
  Cytidine <=> Cytosine. Cytidine + Orthophosphate <=> Cytosine + alpha-D-Ribose 1-phosphate (R02296, EC 2.4.2.2). Catalysed by pyrimidine-nucleoside phosphorylase: MOJ78_12715.
  dCMP => dUMP. dCMP + H2O <=> dUMP + Ammonia (R01663, EC 3.5.4.12). Catalysed by dCMP deaminase: MOJ78_14075.
  dUMP => dUDP. ATP + dUMP <=> ADP + dUDP (R02098, EC 2.7.4.9). Catalysed by dTMP kinase: tmk.
  Deoxyuridine => dUMP. ATP + Deoxyuridine <=> ADP + dUMP (R02099, EC 2.7.1.21). Catalysed by thymidine kinase: MOJ78_19665.
  dCMP <=> dCDP. ATP + dCMP <=> ADP + dCDP (R01665, EC 2.7.4.25). Catalysed by CMP/dCMP kinase: cmk.
  Thymidine => dTMP. ATP + Thymidine <=> ADP + dTMP (R01567, EC 2.7.1.21). Catalysed by thymidine kinase: MOJ78_19665.
  Thymidine <=> Thymine. Thymidine + Orthophosphate <=> Thymine + 2-Deoxy-D-ribose 1-phosphate (R01570, EC 2.4.2.2). Catalysed by pyrimidine-nucleoside phosphorylase: MOJ78_12715.
  Inosine => Hypoxanthine. Inosine + H2O <=> Hypoxanthine + D-Ribose (R01770, EC 3.2.2.1). Catalysed by purine nucleosidase: MOJ78_11010.
  Adenosine => Adenine. Adenosine + H2O <=> Adenine + D-Ribose (R01245, EC 3.2.2.1). Catalysed by purine nucleosidase: MOJ78_11010.
  Adenosine <=> Adenine. Adenosine + Orthophosphate <=> Adenine + alpha-D-Ribose 1-phosphate (R01561, EC 2.4.2.1). Catalysed by purine-nucleoside phosphorylase: deoD; purine-nucleoside/S-methyl-5'-thioadenosine phosphorylase / adenosine deaminase: pgeF.
  Xanthine => Xanthosine 5'-phosphate. Xanthosine 5'-phosphate + Diphosphate <=> Xanthine + 5-Phospho-alpha-D-ribose 1-diphosphate (R02142, EC 2.4.2.8). Catalysed by hypoxanthine phosphoribosyltransferase: hpt.
  Xanthosine => Xanthine. Xanthosine + H2O <=> Xanthine + D-Ribose (R02143, EC 3.2.2.1). Catalysed by purine nucleosidase: MOJ78_11010.
  Xanthosine <=> Xanthine. Xanthosine + Orthophosphate <=> Xanthine + alpha-D-Ribose 1-phosphate (R02297, EC 2.4.2.1). Catalysed by purine-nucleoside phosphorylase: deoD.
  Guanosine => Guanine. Guanosine + H2O <=> Guanine + D-Ribose (R01677, EC 3.2.2.1). Catalysed by purine nucleosidase: MOJ78_11010.
  dIDP <=> dITP. ATP + dIDP <=> ADP + dITP (R03530, EC 2.7.4.6). Catalysed by nucleoside-diphosphate kinase: ndk.
  Deoxyinosine <=> Hypoxanthine. Deoxyinosine + Orthophosphate <=> Hypoxanthine + 2-Deoxy-D-ribose 1-phosphate (R02748, EC 2.4.2.1). Catalysed by purine-nucleoside phosphorylase: deoD.
  XTP => XDP. XTP + H2O <=> XDP + Orthophosphate (R12589, EC 3.6.1.73). Catalysed by inosine/xanthosine triphosphatase: MOJ78_15505.
  ITP => IDP. ITP + H2O <=> IDP + Orthophosphate (R00719, EC 3.6.1.73). Catalysed by inosine/xanthosine triphosphatase: MOJ78_15505.
  IDP <=> ITP. ATP + IDP <=> ADP + ITP (R00722, EC 2.7.4.6). Catalysed by nucleoside-diphosphate kinase: ndk.
  dAMP <=> dADP. ATP + dAMP <=> ADP + dADP (R01547, EC 2.7.4.3). Catalysed by adenylate kinase: MOJ78_00955.
  Deoxyadenosine <=> Adenine. Deoxyadenosine + Orthophosphate <=> Adenine + 2-Deoxy-D-ribose 1-phosphate (R02557, EC 2.4.2.1). Catalysed by purine-nucleoside phosphorylase: deoD.

## Modules complete in this genome
  Adenine ribonucleotide biosynthesis, IMP => ADP,ATP (M00049)
